Unassigned in Salmonella enterica subsp enterica serovar Heidelberg str CFSAN00325
Subsystem of AGORA2 Salmonella enterica subsp enterica serovar Heidelberg str CFSAN00325, a genome-scale metabolic model of Salmonella enterica subsp enterica serovar Heidelberg str CFSAN00325, version 2.01. It holds 6 reactions and 12 genes.

1. Oxaloacetate Decarboxylase (OAADC), EC 1.1.1.38, 1.1.1.40, 4.1.1.-, 4.1.1.3
   proton + Oxaloacetate => Carbon dioxide + Pyruvate  (cytosol)
   Genes: (CFSAN00325_RS41995 or CFSAN00325_RS37420 or CFSAN00325_RS25285) or CFSAN00325_RS25290 or (CFSAN00325_RS29880 or CFSAN00325_RS25295 or CFSAN00325_RS41770)

2. Propanoate:CoA ligase (AMP-forming) irreversible (r0318i)
   ATP + proton + Propionate => Propinol adenylate + Diphosphate  (cytosol)
   Genes: CFSAN00325_RS40855

3. Propinol Adenylate:Coa Ligase (AMP-Forming) Ec:6.2.1.17 Ec:6.2.1.1 (r0220)
   Propinol adenylate + Coenzyme A <=> AMP + proton + Propanoyl-CoA  (cytosol)
   Genes: CFSAN00325_RS40855

4. ATP:(R)-Glycerate 3-Phosphotransferase Ec:2.7.1.31 (r0339)
   ATP + D-glycerate => 3-Phospho-D-glycerate + ADP + proton  (cytosol)
   Genes: CFSAN00325_RS44725 or CFSAN00325_RS25130 or CFSAN00325_RS24610

5. Isocitrate:NADP+ Oxidoreductase (Decarboxylating) Ec:1.1.1.42 (r0422)
   Isocitrate + Nicotinamide adenine dinucleotide phosphate <=> oxalatosuccinate(3-) + proton + Nicotinamide adenine dinucleotide phosphate - reduced  (cytosol)
   Genes: CFSAN00325_RS25975

6. Oxalosuccinate:NADP+ Oxidoreductase (Decarboxylating) Ec:1.1.1.42 (r0082)
   oxalatosuccinate(3-) + proton => 2-Oxoglutarate + Carbon dioxide  (cytosol)
   Genes: CFSAN00325_RS25975